Triacylglycerol Degradation TG(22:0/18:3(6Z,9Z,12Z)/22:0) (SMP0013977, PW014841)

Organism: Arabidopsis thaliana
Category: Metabolite Pathway / Metabolic

Description:
In higher plants, the primary seed storage reserve is triacylglycerol rather than carbohydrates. Thus, triacylglycerol degradation is an important pathway from which plants obtain energy for growth. First, triacylglycerol lipase, an enzyme localized to the oil body (storage vacuole) membrane, catalyzes the conversion of a triglyceride into a 1,2-diglyceride. Second, the predicted enzyme diglyceride lipase (coloured orange in the image) is theorized to catalyze the conversion of a 1,2-diglyceride iinto a 2-acylglycerol. Third, a 2-acylglycerol is spontaneously converted into a 1-monoglyceride. Fourth, acylhydrolase catalyzes the conversion of a 1-monoglyceride into glycerol. Fifth, glycerol kinase catalyzes the conversion of glycerol into glycerol 3-phosphate. Sixth, glycerol-3-phosphate dehydrogenase (coloured dark green in the image), localized to the mitochondrial inner membrane, catalyzes the conversion of glycerol 3-phosphate into glycerone phosphate.

Reactions and transport:
1. Water + TG(22:0/18:3(6Z,9Z,12Z)/22:0) => Hydrogen Ion + Behenic acid + DG(22:0/18:3(6Z,9Z,12Z)/0:0); catalyst: triacylglycerol lipase (SDP1); EC 3.1.1.3
2. Water + DG(22:0/18:3(6Z,9Z,12Z)/0:0) => MG(0:0/18:3(6Z,9Z,12Z)/0:0) + Hydrogen Ion + Behenic acid; catalyst: diglyceride lipase (?); EC 3.1.1.34/3.1.1.79
3. MG(0:0/18:3(6Z,9Z,12Z)/0:0) => MG(18:3(6Z,9Z,12Z)/0:0/0:0); spontaneous
4. Water + MG(18:3(6Z,9Z,12Z)/0:0/0:0) => Glycerol + Gamma-Linolenic acid + Hydrogen Ion; catalyst: acylhydrolase (DSEL); EC 3.1.1.23
5. Glycerol + Adenosine triphosphate <=> Adenosine diphosphate + Hydrogen Ion + Glycerol 3-phosphate; catalyst: glycerol kinase (NHO1); EC 2.7.1.30
6. Transport: Glycerol 3-phosphate [Cytosol] => Glycerol 3-phosphate [Mitochondrial Inner Membrane]; transporter: glycerol 3-phosphate transporter (?)
7. Glycerol 3-phosphate + an electron-transfer quinone => Glycerone phosphate + electron-transfer quinol; catalyst: glycerol-3-phosphate dehydrogenase (SDP6); EC 1.1.5.3

Linked pathways:
diacylglycerol and triacylglycerol biosynthesis via TG(22:0/18:3(6Z,9Z,12Z)/22:0)

Proteins:
glycerol kinase (NHO1, Q9M8L4); acylhydrolase (DSEL, O49523); glycerol 3-phosphate transporter (?, Z0Z000); glycerol-3-phosphate dehydrogenase (SDP6, Q9SS48); diglyceride lipase (?, Z0Z000); triacylglycerol lipase (SDP1, Q9LZA6)

Metabolites:
Adenosine diphosphate; Adenosine triphosphate; Behenic acid; DG(22:0/18:3(6Z,9Z,12Z)/0:0); Gamma-Linolenic acid; Glycerol; Glycerol 3-phosphate; Glycerone phosphate; Hydrogen Ion; MG(0:0/18:3(6Z,9Z,12Z)/0:0); MG(18:3(6Z,9Z,12Z)/0:0/0:0); TG(22:0/18:3(6Z,9Z,12Z)/22:0); Water; an electron-transfer quinone; electron-transfer quinol

References:
PMID 22303259, PMID 21477884, PMID 14756771, PMID 12586344, PMID 11130712, PMID 27862469, PMID 11130713